Reactions with no subsystem in Leptospira interrogans serovar Lai str. 56601
Subsystem of 189518.3 (emmamglass/PATHGENN), a genome-scale metabolic model of Leptospira interrogans serovar Lai str. 56601. It holds 102 reactions and 156 genes.
Identifiers like lil:LA_2361 are KEGG genes, often of other species, which seem to stand in for this genome's matching genes.

- 5beta-Cholestane-3alpha,7alpha,26-triol + NAD ⇌ 3alpha,7alpha-Dihydroxy-5beta-cholestan-26-al + NADH + H+ in the cytosol. rxn03282 (EC 1.1.1.1), encoded by lil:LA_2361 or tpe:Tpen_1516 or bxe:Bxe_C1266 or lil:LA_0325 or lil:LA_2629.
- H2O + NAD + 3alpha,7alpha-Dihydroxy-5beta-cholestan-26-al ⇌ 3alpha,7alpha-Dihydroxy-5beta-cholestanate + NADH + 2 H+ in the cytosol. 3alpha,7alpha-Dihydroxy-5beta-cholestan-26-al:NAD+ oxidoreductase (EC 1.2.1.3), encoded by sld:T261_0279 or lil:LA_0869.
- NAD + 4-(Phosphonooxy)-threonine → NADH + CO2 + 3-Amino-2-oxopropyl phosphate in the cytosol. 4-(phosphonooxy)threonine:NAD oxidoreductase (EC 1.1.1.262), encoded by lil:LA_0800.
- O2 + 4 Cytochrome c2+ + 4 H+ ⇌ 4 Cytochrome c3+ + 2 H2O in the cytosol. Cytochrome C Oxidase (EC 1.7.2.1, 1.9.3.1), encoded by lil:LA_0242 or lil:LA_0244 or hhy:Halhy_4875 or lil:LA_0243.
- Adenosine 3-5-bisphosphate + H2O → Phosphate + AMP in the cytosol. 3'(2'),5'-BISPHOSPHATE-NUCLEOTIDASE-RXN (EC 3.1.3.7), encoded by dat:HRM2_10850 or kst:KSMBR1_2007.
- 2 GTP ⇌ 2 PPi + 2 H+ + cdiGMP in the cytosol. Pled (EC 2.7.7.65), encoded by tph:TPChic_0981 or mbu:Mbur_1899 or acp:A2cp1_2585 or amyy:YIM_28115 or synp:Syn7502_00472 or apai:APAC_0499 or tkm:TK90_0100 or dms:E8L03_02300 or samy:DB32_003169 or afw:Anae109_2257 or ppsc:EHS13_33865 or awa:AA650_14330 or mbu:Mbur_2108 or cale:FDN13_13375 or des:DSOUD_1479 or ppd:Ppro_1380 or psyh:D0S48_12660 or sgy:Sgly_3307 or gba:J421_2715 or mmet:MCMEM_0128 or pdx:Psed_6431 or tjr:TherJR_1765 or slac:SKTS_23530 or sua:Saut_0637 or gsb:GSUB_11755 or acy:Anacy_4400 or dsf:UWK_03168 or mthr:MSTHT_0740 or scl:sce1764 or csn:Cyast_1025 or kst:KSMBR1_1896 or csq:CSCA_1240 or ccz:CCALI_01052 or pace:A6070_09145 or dwd:DSCW_34400 or mpy:Mpsy_1340 or dto:TOL2_C38020.
- cdiGMP + H2O ⇌ 5'-Phosphoguanylyl(3'->5')guanosine + H+ in the cytosol. Phosphodiesterase (Misleading) (EC 3.1.4.52), encoded by vas:GT360_09370 or gxl:H845_1457 or lew:DAI21_21145 or scot:HBA18_16695 or amac:MASE_09290 or enf:AKI40_0896 or mad:HP15_p187g91 or keu:S101446_00590 or salh:HMF8227_02526.
- N-Acetyl-beta-D-glucosamine + ATP ⇌ 2-acetamido-2-deoxy-1-O-phosphonato-alpha-D-glucopyranose + ADP + H+ in the cytosol. ATP:N-acetyl-D-glucosamine 1-phosphotransferase (EC 2.7.1.162), encoded by lagg:B0E33_08875 or bsto:C0V70_18545.
- ATP + D-Fructose ⇌ D-fructose-6-phosphate + ADP + H+ in the cytosol. Fructokinase (EC 2.7.1.1, 2.7.1.4), encoded by bme:BMEI1779.
- Adenylylselenate + ATP ⇌ 3'-Phosphoadenylylselenate + ADP + H+ in the cytosol. ATP:adenylylsulfate 3'-phosphotransferase (EC 2.7.1.25), encoded by trb:HB776_07385 or nmv:NITMOv2_0338 or tmo:TMO_0687 or aol:S58_11700 or azc:AZC_0928 or mym:A176_004709.
- dTDPglucose ⇌ dTDP-galactose in the cytosol. dTDPglucose 4-epimerase (EC 5.1.3.2), encoded by fcr:HYN56_01755 or lil:LA_1580 or vdi:Vdis_0456 or lil:LA_3948 or lil:LA_4261 or lil:LA_1634.
- O-Acetyl-L-serine + H2S2O3 + trdrd ⇌ Acetate + H+ + Sulfite + L-Cysteine + trdox in the cytosol. O3-Acetyl-L-serine acetate-lyase (adding hydrogen sulfide) (EC 2.5.1.47, 2.5.1.49), encoded by lil:LA_2062 or lil:LA_1719 or lil:LA_2097.
- Citrate ⇌ Acetate + Oxaloacetate in the cytosol. Citrate Oxaloacetate-Lyase (Forming Acetate From The Pro-S Carboxymethyl Group Of Citrate) (EC 4.1.3.6), encoded by lil:LA_2841.
- 3 H2O + NADP + H2S ⇌ NADPH + 5 H+ + Sulfite in the cytosol. Hydrogen Sulfide Nadp Oxidoreductase, encoded by ppse:BN5_0692.
- L-Cysteine + O-Succinyl-L-homoserine → Cystathionine + Succinate + H+ in the cytosol. O-Succinylhomoserine (Thiol)-Lyase (EC 2.5.1.48), encoded by lil:LA_0113.
- Glycine + H+ + L-Cysteine + D-Xylulose5-phosphate + O-Acetyl-L-homoserine → 3 H2O + CO2 + NH3 + Pyruvate + Acetate + GABA + 4-Methyl-5--2-phosphoethyl-thiazole in the cytosol. thiazole phosphate synthesis (xylulose 5-phosphate), yeast-specific, no gene assigned.
- 2-Hydroxyethyl-ThPP + Pyruvate ⇌ TPP + (2S)-2-hydroxy-2-methyl-3-oxobutanoate in the cytosol. (S)-2-Acetolactate pyruvate-lyase (carboxylating) (EC 2.2.1.6), encoded by lie:LIF_A0708 or lil:LA_2569 or rub:GBA63_11955 or lil:LA_2570 or lic:LIC_12764.
- 2-Oxobutyrate + 2-Hydroxyethyl-ThPP ⇌ 2-Aceto-2-hydroxybutanoate + TPP in the cytosol. (S)-2-Aceto-2-hydroxybutanoate pyruvate-lyase (carboxylating) (EC 2.2.1.6), encoded by lie:LIF_A0708 or lil:LA_2569 or rub:GBA63_11955 or lil:LA_2570 or lic:LIC_12764.
- Pyruvate + 2-Hydroxyethyl-ThPP ⇌ TPP + ALCTT in the cytosol. 2-Acetolactate pyruvate-lyase (carboxylating) (EC 2.2.1.6), encoded by lie:LIF_A0708 or lil:LA_2569 or rub:GBA63_11955 or lil:LA_2570 or lic:LIC_12764.
- Pyruvate + H+ + Lipoamide → CO2 + S-Acetyldihydrolipoamide in the cytosol. PYRUVATEDECARB-RXN (EC 1.2.4.1), encoded by lil:LA_2009 or lil:LA_2010.
- 0.5 L-Alanine + 0.25 L-Arginine + 0.5 L-Asparagine + 0.5 L-Aspartate + 0.05 L-Cysteine + 0.25 L-Glutamine + 0.5 L-Glutamate + 0.5 Glycine + 0.05 L-Histidine + 0.5 L-Isoleucine + 0.5 L-Leucine + 0.5 L-Lysine + 0.25 L-Methionine + 0.5 L-Phenylalanine + 0.25 L-Proline + 0.5 L-Serine + 0.5 L-Threonine + 0.05 L-Tryptophan + 0.25 L-Tyrosine + 0.5 L-Valine + H2O + 20 ATP → Protein biosynthesis + 20 ADP + 20 Phosphate in the cytosol. Protein biosynthesis, no gene assigned.
- 0.4 Protein biosynthesis + 0.15 RNA transcription + 0.05 DNA replication + 0.05 Lipid + 0.2 Cofactor Pool + 20 H2O + 20 ATP → Biomass + 20 ADP + 20 Phosphate in the cytosol. Biomass Reaction, no gene assigned.
- D-Glucuronyl-N-acetyl-1,3-beta-D-galactosaminylproteoglycan + UDP-N-acetyl-D-galactosamine ⇌ N-Acetyl-beta-D-galactosaminyl-1,4-beta-D-glucuronyl-N-acetyl-1,3- beta-D-galactosaminylproteoglycan + UDP in the cytosol. Udp-N-Acetyl-D-Galactosamine:D-Glucuronyl-N-Acetyl-1,3-Beta-D-Galactosaminylproteoglycan Beta-1,4-N-Acetylgalactosaminyltransferase (EC 2.4.1.175), encoded by pul:NT08PM_0488 or this:HZT40_01845.
- 2-Propyn-1-al + H2O + NAD ⇌ Propynoate + NADH + 2 H+ in the cytosol. 2-Propyn-1-al:NAD+ oxidoreductase (EC 1.2.1.3), encoded by sld:T261_0279 or lil:LA_0869.
- 2 H+ + 2 Reducedferredoxin ⇌ 2 Oxidizedferredoxin + H2 in the cytosol. (FeFe)-hydrogenase (EC 1.12.7.2, 1.12.99.-), encoded by thg:TCELL_1277 or emi:Emin_1130 or hala:Hrd1104_02780 or barc:AOA65_1904 or tsc:TSC_c14200 or nth:Nther_0884.
- 7 H+ + Selenite + 6 Reducedferredoxin ⇌ 3 H2O + Selenide + 6 Oxidizedferredoxin in the cytosol. Hydrogen-sulfide:ferredoxin oxidoreductase (EC 1.8.7.1), encoded by lil:LA_4216.
- 3 H2O + 3 NADPH + Selenide → 3 NADP + 10 H+ + Selenite in the cytosol. Hydrogen selenide:NADP+ oxidoreductase (EC 1.8.1.2), no gene assigned.
- Neurosporene + H2 → zeta-Carotene in the cytosol. Zeta Carotene Hydrogen Donor Oxygen Oxidoreductase, encoded by pof:GS400_07980.
- Se-Adenosylselenohomocysteine + H2O ⇌ Selenohomocysteine + Adenosine in the cytosol. Se-Adenosylselenohomocysteine hydrolase (EC 3.3.1.1), encoded by lil:LB_106.
- Citrate ⇌ Isocitrate in the cytosol. Aconitate Hydratase, Glyoxysome (EC 4.2.1.3), encoded by hyf:DTO96_101282 or lil:LB_327.
- H+ + 5 PRPP + 3 Quinolinate → 13 CO + 6 PPi + 3 Nicotinate ribonucleotide in the cytosol. Nicotinate Nucleotide Pyrophosphate Phosphoribosyltransferase Carboxylating, encoded by lil:LA_3086.
- N-Acyl-L-homoserine lactone + H2O ⇌ N-Acyl-L-homoserine + H+ in the cytosol. N-acyl-L-homoserine-lactone lactonohydrolase (EC 3.1.1.81), encoded by tav:G4V39_09295 or lic:LIC_10092.
- H2O + ATP + Selenomethionine ⇌ Se-Adenosylselenomethionine + Phosphate + PPi + H+ in the cytosol. Atp:L-Selenomethione S-Adenosyltransferase (EC 2.5.1.6), encoded by lil:LA_2633.
- N-Acetylmuramoyl-Ala + H2O ⇌ N-Acetyl-D-muramoate + L-Alanine in the cytosol. N-Acetylmuramoyl-Ala amidohydrolase (EC 3.5.1.28), encoded by cpo:COPRO5265_1143 or lys:LBYS11_15145 or lil:LA_0459 or cth:Cthe_0605 or lil:LA_3434 or lil:LA_2200 or tfr:BR63_15455.
- Methanol + H2O2 → Formaldehyde + 2 H2O in the cytosol. Methanol Hydrogen Peroxide Oxidoreductase (EC 1.11.1.21, 1.11.1.6, 1.11.1.7), encoded by sauo:BV401_39280 or lil:LA_1859.
- H2O + NAD + UDP-glucose → NADH + 4 H+ + UDPglucuronate in the cytosol. Udp Glucose Nad 6 Oxidoreductase, encoded by lil:LA_1459.
- N-Acetyl-beta-D-galactosaminyl-(1->4)-beta-D- glucuronosylproteoglycan + UDPglucuronate ⇌ beta-D-Glucuronosyl-(1->3)-N-acetyl-beta-D-galactosaminyl-(1->4)- beta-D-glucuronosylproteoglycan + UDP in the cytosol. Alpha-D-Glucuronate:N-Acetyl-Beta-D-Galactosaminyl-(1->4)-Beta-D-Glucuronosyl-Proteoglycan 3-Beta-Glucuronosyltransferase (EC 2.4.1.226), encoded by pul:NT08PM_0488 or this:HZT40_01845.
- [Protein]-L-serine + UDP-N-acetylglucosamine ⇌ [Protein]-3-O-(N-acetyl-D-glucosaminyl)-L-serine + UDP in the cytosol. UDP-N-acetyl-D-glucosamine:protein-O-beta-N-acetyl-D-glucosaminyl transferase (EC 2.4.1.255), encoded by sye:Syncc9902_0114 or bpdz:BBN53_08670 or mthd:A3224_11795 or hadh:FRZ61_40400 or tvi:Thivi_0880.
- tRNA with a 3' cytidine + CTP ⇌ tRNA with a 3' CC + PPi + H+ in the cytosol. CTP:tRNA cytidylyltransferase (EC 2.7.7.72), encoded by fmo:C4N19_00565 or lbi:LEPBI_I2850 or bba:Bd1820 or sth:STH1805.
- tRNA with a 3' CC + ATP ⇌ tRNA with a 3' CCA end + PPi + H+ in the cytosol. ATP:tRNA adenylyltransferase (EC 2.7.7.72), encoded by fmo:C4N19_00565 or lbi:LEPBI_I2850 or bba:Bd1820 or sth:STH1805.
- 4a-Hydroxytetrahydrobiopterin ⇌ Dihydrobiopterin + H2O in the cytosol. 4a-hydroxytetrahydrobiopterin hydro-lyase (EC 4.2.1.96), encoded by lil:LB_335.
- Se-Methylselenocysteine + (5-L-Glutamyl)-peptide ⇌ 5-L-Glutamyl-Se-methylselenocysteine + Peptide in the cytosol. (5-L-Glutamyl)-Peptide:Se-Methylselenocysteine 5-Glutamyltransferase (EC 2.3.2.2), encoded by lil:LA_2105.
- Leukotriene C4 + H2O ⇌ LTD4 + 2-Aminoglutaric acid in the cytosol. gamma-glutamyltranspeptidase family protein (EC 2.3.2.2), encoded by lil:LA_2105.
- 2-Aminoglutaric acid + H+ + L-3-Cyanoalanine → gamma-Glutamyl-3-aminopropiononitrile + H2O + CO2 in the cytosol. Gamma Glutamyl Beta Aminopropiononitrile Amidohydrolase, encoded by lil:LA_2105.
- tRNA uridine + C15812 + ATP ⇌ tRNA containing s2U + C15811 + PPi + AMP in the cytosol. [enzyme]-S-sulfanylcysteine:tRNA-uridine sulfurtransferase(ATP-hydrolysing) (EC 2.8.1.4), encoded by lil:LA_1487.
- D-Glc-beta-(1->4)-Glc-alpha-1-diphospho-ditrans,octacis-undecaprenol + GDP-mannose ⇌ D-Man-alpha-(1->3)-D-Glc-beta-(1->4)-D-Glc-alpha-1-diphospho-ditrans,octacis-undecaprenol + GDP in the cytosol. GDP-mannose:D-Glc-beta-(1->4)-Glc-alpha-1-diphospho-ditrans,octacis-undecaprenol 3-alpha-mannosyltransferase (EC 2.4.1.252), encoded by fes:HER31_17020.
- 2-Dehydro-D-galactonate + NADP ⇌ 2,5-diketo-D-gluconate + NADPH + H+ in the cytosol. 2-dehydro-L-idonate:NADP+ 5-oxidoreductase (EC 1.1.1.274), encoded by svl:Strvi_6015.
- Vitamin K + NADH + H+ ⇌ Reduced Vitamin K + NAD in the cytosol. NADH:(quinone-acceptor) oxidoreductase (EC 1.6.5.2), encoded by pact:CA264_10595 or dat:HRM2_16600.
- Base Q + tRNA guanine ⇌ tRNA queuine + Guanine in the cytosol. tRNA-guanine:queuine tRNA-ribosyltransferase (EC 2.4.2.29), encoded by lil:LA_3095 or psf:PSE_3210.
- H2O + 2 NAD + L-Histidinol ⇌ 2 NADH + 3 H+ + L-Histidine in the cytosol. Histidinol dehydrogenase (EC 1.1.1.23), encoded by lil:LA_2515.
- kdo2-lipid a + Undecaprenyl phosphate alpha-L-Ara4N ⇌ alpha-Kdo-(2->4)-alpha-Kdo-(2->6)-[4-P-L-Ara4N]-lipid A + (2Z,6Z,10Z,14Z,18Z,22Z,26Z,30Z,34E,38E)-3,7,11,15,19,23,27,31,35,39,43-undecamethyltetratetraconta-2,6,10,14,18,22,26,30,34,38,42-undecaen-1-yl phosphate in the cytosol. 4-amino-4-deoxy-alpha-L-arabinopyranosyl ditrans,octacis-undecaprenyl phosphate:KDO2-lipid A 4-amino-4-deoxy-alpha-L-arabinopyranosyltransferase (EC 2.4.2.43), encoded by wgl:WIGMOR_0620.
- (2Z,6Z,10Z,14Z,18Z,22Z,26Z,30Z,34E,38E)-3,7,11,15,19,23,27,31,35,39,43-undecamethyltetratetraconta-2,6,10,14,18,22,26,30,34,38,42-undecaen-1-yl phosphate + UDP-glucose ⇌ alpha-D-Glucopyranosyl-diphospho-ditrans,octacis-undecaprenol + UMP in the cytosol. UDP-glucose:ditrans,octacis-undecaprenyl-phosphate glucose phosphotransferase (EC 2.7.8.31), encoded by agv:OJF2_64560 or hni:W911_04430 or psu:Psesu_2996.
- Lipid IV(A) + Undecaprenyl phosphate alpha-L-Ara4N ⇌ Lipid IIA + (2Z,6Z,10Z,14Z,18Z,22Z,26Z,30Z,34E,38E)-3,7,11,15,19,23,27,31,35,39,43-undecamethyltetratetraconta-2,6,10,14,18,22,26,30,34,38,42-undecaen-1-yl phosphate in the cytosol. Undecaprenyl Phosphate-Alpha-L-Ara4N Transferase (EC 2.4.2.43), encoded by wgl:WIGMOR_0620.
- kdo2-lipid iva + Undecaprenyl phosphate alpha-L-Ara4N ⇌ 4'-alpha-L-Ara4N-alpha-KDO-(2->4)-alpha-KDO-(2->6)-lipid IVA + (2Z,6Z,10Z,14Z,18Z,22Z,26Z,30Z,34E,38E)-3,7,11,15,19,23,27,31,35,39,43-undecamethyltetratetraconta-2,6,10,14,18,22,26,30,34,38,42-undecaen-1-yl phosphate in the cytosol. Undecaprenyl Phosphate-Alpha-L-Ara4N Transferase (EC 2.4.2.43), encoded by wgl:WIGMOR_0620.
- 2-Glyceride + H2O ⇌ Carboxylic acid + H+ + Glycerol in the cytosol. 2-Acylglycerol Acylhydrolase (EC 3.1.1.23), encoded by pset:THL1_3734.
- Monocarboxylic acid amide + H2O ⇌ NH3 + Carboxylic acid in the cytosol. Monocarboxylic acid amide amidohydrolase (EC 3.5.1.4), encoded by lagg:B0E33_10030 or lil:LA_1333.
- tRNA containing cnm5s2U + H2O + O2 ⇌ tRNA containing 5-aminomethyl-2-thiouridine + H2O2 + Glyoxalate in the cytosol. tRNA containing 5-carboxymethylaminomethyl-2-thiouridine:oxygenoxidoreductase (EC 1.5.3.-), encoded by lil:LA_3551.
- tRNA containing 5-aminomethyl-2-thiouridine + S-Adenosyl-L-methionine ⇌ tRNA containing 5-methylaminomethyl-2-thiouridylate + S-Adenosyl-homocysteine + H+ in the cytosol. S-adenosyl-L-methionine:tRNA 5-methylaminomethyl-2-thiouridinemethyltransferase (EC 2.1.1.61), encoded by lil:LA_3551.
- S-(3-Methylbutanoyl)-dihydrolipoamide + CoA ⇌ Dihydrolipoamide + Isovaleryl-CoA in the cytosol. Dihydrolipoyllysine-Residue (2-Methylpropanoyl)Transferase, Isovaleryl-Coa Forming (EC 2.3.1.168), encoded by efv:CHH26_09260.
- Dihydrolipoamide + NAD ⇌ Lipoamide + NADH + H+ in the cytosol. Dihydrolipoamide Dehydrogenase (EC 1.8.1.4), encoded by lil:LA_2886 or lil:LA_1223 or lil:LA_2115.
- 3-Methyl-2-oxobutanoate + H+ + Lipoamide → S-(2-Methylpropionyl)-dihydrolipoamide + CO2 in the cytosol. 3-Methyl-2-Oxobutanoate:Lipoamide Oxidoreductase(Decarboxylating And Acceptor-2-Methylpropanoylating) (EC 1.2.4.4), encoded by stq:Spith_2022.
- 2-Oxo-3-methylvalerate + H+ + Lipoamide ⇌ S-(2-Methylbutanoyl)-dihydrolipoamide + CO2 in the cytosol. 2-oxoisovalerate dehydrogenase, putative / 3-methyl-2-oxobutanoate dehydrogenase, putative / branched-chain alpha-keto acid dehydrogenase E1 alpha subunit, putative (EC 1.2.4.4), encoded by stq:Spith_2022.
- CoA + S-(2-Methylbutanoyl)-dihydrolipoamide ⇌ 2-Methylbutyryl-CoA + Dihydrolipoamide in the cytosol. Dihydrolipoyllysine-Residue (2-Methylpropanoyl)Transferase, 2-Methylbutanoyl-Coa Forming (EC 2.3.1.168), encoded by efv:CHH26_09260.
- ATP + H2CO3 + Holo-[carboxylase] ⇌ Carboxybiotin-carboxyl-carrier protein + ADP + Phosphate + H+ in the cytosol. biotin carboxylase (EC 6.3.4.14), encoded by asip:AQUSIP_19940.
- Acyl-[acyl-carrier protein] + NADP ⇌ trans-2,3-Dehydroacyl-[acyl-carrier protein] + NADPH + H+ in the cytosol. 1.3.1.10-RXN (EC 1.3.1.104, 1.3.1.39), encoded by lkm:EFP84_19320.
- NADH + 2 H+ + Riboflavin ⇌ Reduced riboflavin + NAD in the cytosol. Reduced-Riboflavin:Nad+ Oxidoreductase (EC 1.5.1.30, 1.5.1.41), encoded by lje:BUE77_07795.
- NADH + FAD + H+ ⇌ NAD + FADH2 in the cytosol. Fadh2:Nad+ Oxidoreductase (EC 1.5.1.37), encoded by lje:BUE77_07795.
- D-GlcA-beta-(1->2)-D-Man-alpha-(1->3)-D-Glc-beta-(1->4)-D-Glc-alpha-1-diphospho-ditrans,octacis-undecaprenol + GDP-mannose ⇌ D-Man-beta-(1,4)- GlcA-beta-(1,2)-D-Man-alpha-(1,3)-D-Glc-beta-(1,4)-Glc-alpha-1-diphosphoundecaprenol + GDP in the cytosol. GDP-mannose:GlcA-beta-(1->2)-D-Man-alpha-(1->3)-D-Glc-beta-(1->4)-D-Glc-alpha-1-diphospho-ditrans,octacis-undecaprenol 4-beta-mannosyltransferase (EC 2.4.1.251), encoded by mik:FOE78_04005.
- 2 S + S-Adenosyl-L-methionine + Protein N6-(octanoyl)lysine ⇌ L-Methionine + H+ + 5'-Deoxyadenosine + Protein N6-(lipoyl)lysine in the cytosol. Protein N6 Octanoyl Lysine Sulfur Sulfurtransferase, encoded by lil:LA_2292.
- H2O + Melibiose ⇌ Galactose + ALPHA-D-GLUCOSE in the cytosol. Melibiose Galactohydrolase (Glc-A), encoded by lil:LA_2918.
- H2O + 1,3-Bisphospho-D-glycerate → Phosphate + H+ + 3-Phosphoglycerate in the cytosol. Acylphosphatase (EC 3.6.1.7), encoded by lil:LA_3975.
- (R)-3-Hydroxyacyl-CoA ⇌ trans-2-Enoyl-CoA + H2O in the cytosol. (3R)-3-hydroxyacyl-CoA hydro-lyase (EC 4.2.1.119), encoded by htu:Htur_2338.
- Ethanol + Q ⇌ Acetaldehyde + QH2 in the cytosol. ethanol:quinone oxidoreductase (EC 1.1.5.5), encoded by izh:FEM41_11950.
- NADPH + 3 O2 + 2 L-Arginine → 2 H2O + NADP + H+ + 2 Citrulline + 2 NO in the cytosol. L-Arginine,NADPH:oxygen oxidoreductase (nitric-oxide-forming) (EC 1.14.13.39), no gene assigned.
- H+ + Glycerol-3-phosphate + Palmitoyl-CoA → CoA + 1-hexadecanoyl-sn-glycerol 3-phosphate in the cytosol. Glycerol-3-Phosphate: Acyl-Coa Acyltransferase (16:0) (EC 2.3.1.15), no gene assigned.
- 1-hexadecanoyl-sn-glycerol 3-phosphate + Palmitoyl-CoA → 1,2-dihexadecanoyl-sn-glycerol 3-phosphate + CoA in the cytosol. palmitoyl-1-acylglycerol-3-phosphate O-acyltransferase (EC 2.3.1.51), no gene assigned.
- CTP + 1,2-dihexadecanoyl-sn-glycerol 3-phosphate → PPi + H+ + CDP-1,2-dihexadecanoylglycerol in the cytosol. CDP-diacylglycerol synthetase (n-C16:0) (EC 2.7.7.41), no gene assigned.
- CDP-1,2-dihexadecanoylglycerol + Glycerol-3-phosphate → Phosphatidylglycerophosphate dihexadecanoyl + CMP in the cytosol. Phosphatidylglycerol synthase (n-C16:0) (EC 2.7.8.5), no gene assigned.
- 0.005 Phosphatidylglycerophosphate ditetradecanoyl + 0.005 Phosphatidylglycerophosphate dihexadecanoyl + 0.005 Phosphatidylglycerol dioctadecanoyl + 0.005 Diglucosyl-1,2 dipalmitoylglycerol + 0.005 Diglucosyl-1,2 dimyristoylglycerol + 0.005 Monoglucosyl-1,2 dipalmitoylglycerol + 0.005 Monoglucosyl-1,2 dimyristoylglycerol → Lipid in the cytosol. Lipid composition, no gene assigned.
- H2O + 1,2-dihexadecanoyl-sn-glycerol 3-phosphate → 1,2-Diacyl-sn-glycerol dihexadecanoyl + Phosphate + H+ in the cytosol. Phosphatidate phosphatase (n-C16:0) (EC 3.1.3.4), no gene assigned.
- UDP-glucose + 1,2-Diacyl-sn-glycerol dihexadecanoyl → UDP + Monoglucosyl-1,2 dipalmitoylglycerol in the cytosol. palmitoyl-UDP-glucosyltransferase (monoglucosyl), no gene assigned.
- Monoglucosyl-1,2 dipalmitoylglycerol + UDP-glucose → Diglucosyl-1,2 dipalmitoylglycerol + UDP in the cytosol. palmitoyl-UDP-glucosyltransferase (diglucosyl), no gene assigned.
- Glycerol-3-phosphate + Myristoyl-ACP → ACP + 1-tetradecanoyl-sn-glycerol 3-phosphate in the cytosol. glycerol-3-phosphate acyltransferase (C14:0) (EC 2.3.1.15), no gene assigned.
- 1-tetradecanoyl-sn-glycerol 3-phosphate + H+ + Myristoyl-ACP → 1,2-ditetradecanoyl-sn-glycerol 3-phosphate + ACP in the cytosol. 1-tetradecanoyl-sn-glycerol 3-phosphate O-acyltransferase (n-C14:0) (EC 2.3.1.51), no gene assigned.
- 1,2-ditetradecanoyl-sn-glycerol 3-phosphate + H2O → 1,2-Diacyl-sn-glycerol ditetradecanoyl + Phosphate + H+ in the cytosol. Phosphatidate phosphatase (n-C14:0) (EC 3.1.3.4), no gene assigned.
- UDP-glucose + 1,2-Diacyl-sn-glycerol ditetradecanoyl → UDP + Monoglucosyl-1,2 dimyristoylglycerol in the cytosol. myristoyl-UDP-glucosyltransferase (monoglucosyl), no gene assigned.
- Monoglucosyl-1,2 dimyristoylglycerol + UDP-glucose → Diglucosyl-1,2 dimyristoylglycerol + UDP in the cytosol. myristoyl-UDP-glucosyltransferase (diglucosyl), no gene assigned.
- CTP + 1,2-ditetradecanoyl-sn-glycerol 3-phosphate → CDP-1,2-ditetradecanoylglycerol + PPi + H+ in the cytosol. CDP-diacylglycerol synthetase (n-C14:0) (EC 2.7.7.41), no gene assigned.
- Glycerol-3-phosphate + CDP-1,2-ditetradecanoylglycerol → Phosphatidylglycerophosphate ditetradecanoyl + CMP in the cytosol. Phosphatidylglycerol synthase (n-C14:0) (EC 2.7.8.5), no gene assigned.
- H2O + NAD + AIR → NADH + 2 Formate + 3 H+ + 4-Amino-5-phosphomethyl-2-methylpyrimidine in the cytosol. 4-amino-2-methyl-5-phosphomethylpyrimidine synthetase, no gene assigned.
- PPi + L-Serine → Phosphate + H+ + phosphoserine in the cytosol. Diphosphate:L-Serine O-Phosphotransferase (EC 2.7.1.80), no gene assigned.
- H2O + ribose-5-phosphate → Phosphate + D-Ribose in the cytosol. ribose 5-phosphate phosphatase, no gene assigned.
- D-Ribose + Nicotinamide + ATP → H2O + ADP + Nicotinamide ribonucleotide in the cytosol. nicotinamide riboside kinase, no gene assigned.
- 0.005 Mn2+ + 0.005 BIOT + 0.005 PAN + 0.005 Pyridoxol + 0.005 Folate + 0.005 Nicotinamide + 0.005 ABEE + 0.005 Riboflavin + 0.005 Thiamin + 0.005 Co2+ + 0.005 Mg + 0.005 Na+ + 0.005 Ca2+ + 0.005 Fe2+ + 0.005 K+ + 0.005 Cl- + 0.005 Acetyl-CoA + 0.0005 CoA + 0.0005 FAD + 0.005 NAD + 0.005 NADH + 0.005 NADP + 0.005 NADPH + 0.005 ATP + 0.005 ADP + 0.5 Phosphate + 0.005 PPi + 0.005 GTP + 0.005 GDP → Cofactor Pool in the cytosol. Cofactor Pool, no gene assigned.
- dATP + 0.5 dCTP + TTP + 0.5 dGTP + 4 ATP + H2O → DNA replication + 4 ADP + 4 Phosphate + PPi in the cytosol. DNA replication, no gene assigned.
- ATP + NH3 + L-Aspartate → L-Asparagine + ADP + Phosphate + H+ in the cytosol. L-Aspartate:ammonia ligase (ADP-forming) (EC 6.3.1.4), no gene assigned.
- 2 NADPH + 3 H+ + Malonyl-CoA + Palmitoyl-CoA → H2O + 2 NADP + CoA + CO2 + strcoa in the cytosol. fatty-acyl-CoA synthase (n-C18:0CoA), no gene assigned.
- H+ + strcoa + 1-octadecanoyl-sn-glycerol 3-phosphate → CoA + 1,2-dioctadecanoyl-sn-glycerol 3-phosphate in the cytosol. stearoyl-1-acylglycerol-3-phosphate O-acyltransferase (EC 2.3.1.51), no gene assigned.
- 1,2-dioctadecanoyl-sn-glycerol 3-phosphate + CTP → PPi + H+ + CDP-1,2-dioctadecanoylglycerol in the cytosol. CDP-diacylglycerol synthetase (n-C18:0) (EC 2.7.7.41), no gene assigned.
- CDP-1,2-dioctadecanoylglycerol + Glycerol-3-phosphate → Phosphatidylglycerophosphate dioctadecanoyl + CMP in the cytosol. Phosphatidylglycerol synthase (n-C18:0) (EC 2.7.8.5), no gene assigned.
- H2O + Phosphatidylglycerophosphate dioctadecanoyl → Phosphatidylglycerol dioctadecanoyl + Phosphate + H+ in the cytosol. phosphatidylglycerol phosphate phosphatase (n-C18:0) (EC 3.1.3.27), no gene assigned.
- 0.5 CTP + 0.5 UTP + 2 ATP + 0.5 GTP + H2O → RNA transcription + 2 ADP + 2 Phosphate + PPi in the cytosol. RNA transcription, no gene assigned.

Genes: lil:LA_2361, tpe:Tpen_1516, bxe:Bxe_C1266, lil:LA_0325, lil:LA_2629, lil:LA_0800, lil:LA_0242, lil:LA_0244, hhy:Halhy_4875, lil:LA_0243, dat:HRM2_10850, kst:KSMBR1_2007, vas:GT360_09370, gxl:H845_1457, lew:DAI21_21145, scot:HBA18_16695, amac:MASE_09290, enf:AKI40_0896, mad:HP15_p187g91, keu:S101446_00590, salh:HMF8227_02526, tph:TPChic_0981, mbu:Mbur_1899, acp:A2cp1_2585, amyy:YIM_28115, synp:Syn7502_00472, apai:APAC_0499, tkm:TK90_0100, dms:E8L03_02300, samy:DB32_003169, afw:Anae109_2257, ppsc:EHS13_33865, awa:AA650_14330, mbu:Mbur_2108, cale:FDN13_13375, des:DSOUD_1479, ppd:Ppro_1380, psyh:D0S48_12660, sgy:Sgly_3307, gba:J421_2715, mmet:MCMEM_0128, pdx:Psed_6431, tjr:TherJR_1765, slac:SKTS_23530, sua:Saut_0637, gsb:GSUB_11755, acy:Anacy_4400, dsf:UWK_03168, mthr:MSTHT_0740, scl:sce1764, csn:Cyast_1025, kst:KSMBR1_1896, csq:CSCA_1240, ccz:CCALI_01052, pace:A6070_09145, dwd:DSCW_34400, mpy:Mpsy_1340, dto:TOL2_C38020, lagg:B0E33_08875, bsto:C0V70_18545, bme:BMEI1779, trb:HB776_07385, nmv:NITMOv2_0338, tmo:TMO_0687, aol:S58_11700, azc:AZC_0928, mym:A176_004709, fcr:HYN56_01755, lil:LA_1580, vdi:Vdis_0456, lil:LA_3948, lil:LA_4261, lil:LA_1634, lil:LA_2062, lil:LA_1719, lil:LA_2097, pul:NT08PM_0488, this:HZT40_01845, sld:T261_0279, lil:LA_0869, thg:TCELL_1277, emi:Emin_1130, hala:Hrd1104_02780, barc:AOA65_1904, tsc:TSC_c14200, nth:Nther_0884, lil:LB_106, hyf:DTO96_101282, lil:LB_327, lie:LIF_A0708, lil:LA_2569, rub:GBA63_11955, lil:LA_2570, lic:LIC_12764, lil:LA_3086, tav:G4V39_09295, lic:LIC_10092, lil:LA_2633, cpo:COPRO5265_1143, lys:LBYS11_15145, lil:LA_0459, cth:Cthe_0605, lil:LA_3434, lil:LA_2200, tfr:BR63_15455, lil:LA_0113, sauo:BV401_39280, lil:LA_1859, lil:LA_1459, sye:Syncc9902_0114, bpdz:BBN53_08670, mthd:A3224_11795, hadh:FRZ61_40400, tvi:Thivi_0880, fmo:C4N19_00565, lbi:LEPBI_I2850, bba:Bd1820, sth:STH1805, lil:LB_335, lil:LA_2105, lil:LA_1487, lil:LA_2886, lil:LA_1223, lil:LA_2115, fes:HER31_17020, lil:LA_2009, lil:LA_2010, svl:Strvi_6015, agv:OJF2_64560, hni:W911_04430, psu:Psesu_2996, stq:Spith_2022, pact:CA264_10595, dat:HRM2_16600, lil:LA_3095, psf:PSE_3210, lil:LA_2515, wgl:WIGMOR_0620, pset:THL1_3734, lil:LA_3551, efv:CHH26_09260, lagg:B0E33_10030, lil:LA_1333, asip:AQUSIP_19940, lil:LA_4216, lil:LA_2841, lkm:EFP84_19320, lje:BUE77_07795, ppse:BN5_0692, mik:FOE78_04005, pof:GS400_07980, lil:LA_2292, lil:LA_2918, lil:LA_3975, htu:Htur_2338, izh:FEM41_11950